menaquinol-4 biosynthesis I in an organism or community that the file does not name
Subsystem of MAG1 (Sahak212/metabolic_models), a genome-scale metabolic model of an organism or community that the file does not name. It holds 3 reactions and 1 gene.

1. rxn04674, EC 2.1.1.163
   S-Adenosyl-L-methionine + Demethylphylloquinone => H+ + S-Adenosyl-homocysteine + Vitamin K1  (cytosol)
   Genes: gnl_Prokka_MAG1_2_1920625_1921575

2. S-adenosylmethione:2-demthylmenaquinole methyltransferase (menaquinone 8), EC 2.1.1.163
   S-Adenosyl-L-methionine + 2-Demethylmenaquinol 8 => H+ + S-Adenosyl-homocysteine + Menaquinol 8  (cytosol)
   Genes: gnl_Prokka_MAG1_2_1920625_1921575

3. RXN-9220, EC 2.1.1.163
   S-Adenosyl-L-methionine + 2-[(2E,6E,10E,14E,18E)-3,7,11,15,19,23-hexamethyltetracosa-2,6,10,14,18,22-hexaen-1-yl]naphthalene-1,4-diol => H+ + S-Adenosyl-homocysteine + Menaquinol6  (cytosol)
   Genes: gnl_Prokka_MAG1_2_1920625_1921575